Cell Envelope Biosynthesis in an organism or community that the file does not name
Subsystem of bin50_IDBA_re-assembly_contigs.fa_assembly.RAST.mdl (vicru93/Community-scale-metabolic-modelling-in-AD), a genome-scale metabolic model of an organism or community that the file does not name. It holds 4 reactions and 4 genes.
The model file names no subsystems; reactions are grouped by the subsystem or pathway that their identifiers have in BiGG, VMH, KEGG or MetaCyc, so a group may be only a fragment of its pathway.

1. acyl-[acyl-carrier-protein] synthetase  (n-C16:1), EC 6.2.1.20
   ATP + ACP + hexadecenoate => PPi + AMP + 2 H+ + Hexadecenoyl-ACP  (cytosol)
   Genes: bin50_IDBA_re-assembly_contigs.fa_assembly.RAST.CDS.90 and bin50_IDBA_re-assembly_contigs.fa_assembly.RAST.CDS.90_mRNA
   MetaNetX MNXR135718

2. laurate-[acyl-carrier-protein] ligase, EC 6.2.1.20
   ATP + ddca + ACP => PPi + AMP + H+ + Dodecanoyl-ACP  (cytosol)
   Genes: bin50_IDBA_re-assembly_contigs.fa_assembly.RAST.CDS.90 and bin50_IDBA_re-assembly_contigs.fa_assembly.RAST.CDS.90_mRNA
   MetaNetX MNXR117984

3. acyl-[acyl-carrier-protein] synthetase  (n-C14:1), EC 6.2.1.20
   ATP + ACP + tetradecenoate => PPi + AMP + 2 H+ + Tetradecenoyl-ACP  (cytosol)
   Genes: bin50_IDBA_re-assembly_contigs.fa_assembly.RAST.CDS.90 and bin50_IDBA_re-assembly_contigs.fa_assembly.RAST.CDS.90_mRNA
   MetaNetX MNXR135716

4. enoyl-[acyl-carrier-protein] reductase (NADH) (n-C18:0), EC 1.3.1.9
   NADH + H+ + trans-octadec-2-enoyl-[acyl-carrier protein] <=> NAD + Octadecanoyl-ACP  (cytosol)
   Genes: bin50_IDBA_re-assembly_contigs.fa_assembly.RAST.CDS.1342 and bin50_IDBA_re-assembly_contigs.fa_assembly.RAST.CDS.1342_mRNA
   MetaNetX MNXR135785

Genes: bin50_IDBA_re-assembly_contigs.fa_assembly.RAST.CDS.90, bin50_IDBA_re-assembly_contigs.fa_assembly.RAST.CDS.90_mRNA, bin50_IDBA_re-assembly_contigs.fa_assembly.RAST.CDS.1342, bin50_IDBA_re-assembly_contigs.fa_assembly.RAST.CDS.1342_mRNA